Metabolic pathways - Neoundibacterium parvum (part 2 of 8)
KEGG pathway upv01100
Organism: Neoundibacterium parvum (Prokaryotes > Bacteria > Betaproteobacteria > Neoundibacterium)
Derived from the reference map by orthology, which does not show that the pathway is active here.

## Heme biosynthesis, plants and bacteria, glutamate => heme (module M00121, complete in this genome)
1) L-Glutamate <=> L-Glutamyl-tRNA(Glu). tRNA(Glu) + L-Glutamate + ATP <=> L-Glutamyl-tRNA(Glu) + Diphosphate + AMP (R05578, EC 6.1.1.17). Catalysed by glutamyl-tRNA synthetase: EJN92_14405.
2) L-Glutamyl-tRNA(Glu) <=> (S)-4-Amino-5-oxopentanoate. L-Glutamyl-tRNA(Glu) + NADPH + H+ <=> (S)-4-Amino-5-oxopentanoate + tRNA(Glu) + NADP+ (R04109, EC 1.2.1.70). Catalysed by glutamyl-tRNA reductase: EJN92_12350.
3) (S)-4-Amino-5-oxopentanoate <=> 5-Aminolevulinate. 5-Aminolevulinate <=> (S)-4-Amino-5-oxopentanoate (R02272, EC 5.4.3.8). Catalysed by glutamate-1-semialdehyde 2,1-aminomutase: hemL (EJN92_14650), EJN92_20305.
4) 5-Aminolevulinate <=> Porphobilinogen. 2 5-Aminolevulinate <=> Porphobilinogen + 2 H2O (R00036, EC 4.2.1.24). Catalysed by porphobilinogen synthase: hemB (EJN92_05805).
5) Porphobilinogen <=> Hydroxymethylbilane. 4 Porphobilinogen + H2O <=> Hydroxymethylbilane + 4 Ammonia (R00084, EC 2.5.1.61). Catalysed by hydroxymethylbilane synthase: EJN92_18335.
6) Hydroxymethylbilane <=> Uroporphyrinogen III. Hydroxymethylbilane <=> Uroporphyrinogen III + H2O (R03165, EC 4.2.1.75). Catalysed by uroporphyrinogen-III synthase: EJN92_18340.
7) Uroporphyrinogen III <=> Coproporphyrinogen III. Uroporphyrinogen III <=> Coproporphyrinogen III + 4 CO2 (R03197, EC 4.1.1.37). Catalysed by uroporphyrinogen decarboxylase: EJN92_08900.
8) Coproporphyrinogen III <=> Protoporphyrinogen IX. Coproporphyrinogen III + Oxygen <=> Protoporphyrinogen IX + 2 CO2 + 2 H2O (R03220, EC 1.3.3.3). Catalysed by coproporphyrinogen III oxidase: EJN92_03700. Alternatively: Coproporphyrinogen III + 2 S-Adenosyl-L-methionine <=> Protoporphyrinogen IX + 2 CO2 + 2 L-Methionine + 2 5'-Deoxyadenosine (R06895, EC 1.3.98.3). Catalysed by oxygen-independent coproporphyrinogen III oxidase: hemN (EJN92_10605).
9) Protoporphyrinogen IX <=> Protoporphyrin. Protoporphyrinogen IX + 3 Acceptor <=> Protoporphyrin + 3 Reduced acceptor (R12605, EC 1.3.99.-). Catalysed by protoporphyrinogen IX oxidase: EJN92_14805.
10) Protoporphyrin <=> Heme. Protoporphyrin + Fe2+ <=> Heme + 2 H+ (R00310, EC 4.98.1.1). Catalysed by protoporphyrin/coproporphyrin ferrochelatase: EJN92_14730.

## Histidine biosynthesis, PRPP => histidine (module M00026, complete in this genome)
1) 5-Phospho-alpha-D-ribose 1-diphosphate <=> 1-(5-Phospho-D-ribosyl)-ATP. 1-(5-Phospho-D-ribosyl)-ATP + Diphosphate <=> ATP + 5-Phospho-alpha-D-ribose 1-diphosphate (R01071, EC 2.4.2.17). Catalysed by ATP phosphoribosyltransferase: EJN92_12160; ATP phosphoribosyltransferase regulatory subunit: EJN92_00530.
2) 1-(5-Phospho-D-ribosyl)-ATP <=> Phosphoribosyl-AMP. 1-(5-Phospho-D-ribosyl)-ATP + H2O <=> Phosphoribosyl-AMP + Diphosphate (R04035, EC 3.6.1.31). Catalysed by phosphoribosyl-ATP pyrophosphohydrolase: EJN92_12205.
3) Phosphoribosyl-AMP <=> 5-(5-Phospho-D-ribosylaminoformimino)-1-(5-phosphoribosyl)-imidazole-4-carboxamide. Phosphoribosyl-AMP + H2O <=> 5-(5-Phospho-D-ribosylaminoformimino)-1-(5-phosphoribosyl)-imidazole-4-carboxamide (R04037, EC 3.5.4.19). Catalysed by phosphoribosyl-AMP cyclohydrolase: hisI (EJN92_12200).
4) 5-(5-Phospho-D-ribosylaminoformimino)-1-(5-phosphoribosyl)-imidazole-4-carboxamide <=> N-(5'-Phospho-D-1'-ribulosylformimino)-5-amino-1-(5''-phospho-D-ribosyl)-4-imidazolecarboxamide (R04640, EC 5.3.1.16). Catalysed by phosphoribosylformimino-5-aminoimidazole carboxamide ribotide isomerase: hisA (EJN92_12190).
5) N-(5'-Phospho-D-1'-ribulosylformimino)-5-amino-1-(5''-phospho-D-ribosyl)-4-imidazolecarboxamide <=> D-erythro-1-(Imidazol-4-yl)glycerol 3-phosphate. N-(5'-Phospho-D-1'-ribulosylformimino)-5-amino-1-(5''-phospho-D-ribosyl)-4-imidazolecarboxamide + L-Glutamine <=> D-erythro-1-(Imidazol-4-yl)glycerol 3-phosphate + 1-(5'-Phosphoribosyl)-5-amino-4-imidazolecarboxamide + L-Glutamate (R04558, EC 4.3.2.10). Catalysed by imidazole glycerol-phosphate synthase subunit HisF: hisF (EJN92_12195); imidazole glycerol-phosphate synthase subunit HisH: hisH (EJN92_12185).
6) D-erythro-1-(Imidazol-4-yl)glycerol 3-phosphate <=> 3-(Imidazol-4-yl)-2-oxopropyl phosphate. D-erythro-1-(Imidazol-4-yl)glycerol 3-phosphate <=> 3-(Imidazol-4-yl)-2-oxopropyl phosphate + H2O (R03457, EC 4.2.1.19). Catalysed by imidazoleglycerol-phosphate dehydratase: hisB (EJN92_12180).
7) 3-(Imidazol-4-yl)-2-oxopropyl phosphate <=> L-Histidinol phosphate. L-Histidinol phosphate + 2-Oxoglutarate <=> 3-(Imidazol-4-yl)-2-oxopropyl phosphate + L-Glutamate (R03243, EC 2.6.1.9). Catalysed by histidinol-phosphate aminotransferase: EJN92_12175.
8) L-Histidinol phosphate <=> L-Histidinol. L-Histidinol phosphate + H2O <=> L-Histidinol + Orthophosphate (R03013, EC 3.1.3.15). Catalysed by histidinol-phosphatase: EJN92_15040.
9) L-Histidinol <=> L-Histidinal. L-Histidinol + NAD+ <=> L-Histidinal + NADH + H+ (R03012, EC 1.1.1.23). Catalysed by histidinol dehydrogenase: hisD (EJN92_12165).
10) L-Histidinal <=> L-Histidine. L-Histidinal + H2O + NAD+ <=> L-Histidine + NADH + H+ (R01163, EC 1.1.1.23). Catalysed by histidinol dehydrogenase: hisD.

## Glycolysis (Embden-Meyerhof pathway), glucose => pyruvate (module M00001, complete in this genome)
1) alpha-D-Glucose <=> alpha-D-Glucose 6-phosphate. ATP + alpha-D-Glucose <=> ADP + alpha-D-Glucose 6-phosphate (R01786, EC 2.7.1.2). Catalysed by glucokinase: EJN92_03410, glk (EJN92_03415).
2) alpha-D-Glucose 6-phosphate <=> D-Fructose 6-phosphate (R13199, EC 5.3.1.9). Catalysed by glucose-6-phosphate isomerase: EJN92_02845, EJN92_13700.
3) D-Fructose 6-phosphate <=> D-Fructose 1,6-bisphosphate. ATP + D-Fructose 6-phosphate <=> ADP + D-Fructose 1,6-bisphosphate (R00756, EC 2.7.1.11). Catalysed by ATP-dependent phosphofructokinase / diphosphate-dependent phosphofructokinase: EJN92_06150, EJN92_11610.
4) D-Fructose 1,6-bisphosphate <=> Glycerone phosphate + D-Glyceraldehyde 3-phosphate (R01068, EC 4.1.2.13). Catalysed by fructose-bisphosphate aldolase, class II: EJN92_02495.
5) Glycerone phosphate <=> D-Glyceraldehyde 3-phosphate. D-Glyceraldehyde 3-phosphate <=> Glycerone phosphate (R01015, EC 5.3.1.1). Catalysed by triosephosphate isomerase (TIM): EJN92_01700.
6) D-Glyceraldehyde 3-phosphate <=> 3-Phospho-D-glyceroyl phosphate. D-Glyceraldehyde 3-phosphate + Orthophosphate + NAD+ <=> 3-Phospho-D-glyceroyl phosphate + NADH + H+ (R01061, EC 1.2.1.12). Catalysed by glyceraldehyde 3-phosphate dehydrogenase (phosphorylating): gap (EJN92_21075).
7) 3-Phospho-D-glyceroyl phosphate <=> 3-Phospho-D-glycerate. ATP + 3-Phospho-D-glycerate <=> ADP + 3-Phospho-D-glyceroyl phosphate (R01512, EC 2.7.2.3). Catalysed by phosphoglycerate kinase: EJN92_02505.
8) 3-Phospho-D-glycerate <=> 2-Phospho-D-glycerate. 2-Phospho-D-glycerate <=> 3-Phospho-D-glycerate (R01518, EC 5.4.2.11). Catalysed by 2,3-bisphosphoglycerate-dependent phosphoglycerate mutase: EJN92_06540; 2,3-bisphosphoglycerate-dependent phosphoglycerate mutase: EJN92_13250.
9) 2-Phospho-D-glycerate <=> Phosphoenolpyruvate. 2-Phospho-D-glycerate <=> Phosphoenolpyruvate + H2O (R00658, EC 4.2.1.11). Catalysed by enolase 1/2/3: EJN92_19600.
10) Phosphoenolpyruvate <=> Pyruvate. ATP + Pyruvate <=> ADP + Phosphoenolpyruvate (R00200, EC 2.7.1.40). Catalysed by pyruvate kinase: pyk (EJN92_02500).

## Lysine biosynthesis, succinyl-DAP pathway, aspartate => lysine (module M00016, complete in this genome)
1) L-Aspartate <=> 4-Phospho-L-aspartate. ATP + L-Aspartate <=> ADP + 4-Phospho-L-aspartate (R00480, EC 2.7.2.4). Catalysed by aspartate kinase: EJN92_10090, EJN92_20675.
2) 4-Phospho-L-aspartate <=> L-Aspartate 4-semialdehyde. L-Aspartate 4-semialdehyde + Orthophosphate + NADP+ <=> 4-Phospho-L-aspartate + NADPH + H+ (R02291, EC 1.2.1.11). Catalysed by aspartate-semialdehyde dehydrogenase: asd (EJN92_01165).
3) L-Aspartate 4-semialdehyde <=> (2S,4S)-4-Hydroxy-2,3,4,5-tetrahydrodipicolinate. L-Aspartate 4-semialdehyde + Pyruvate <=> (2S,4S)-4-Hydroxy-2,3,4,5-tetrahydrodipicolinate + H2O (R10147, EC 4.3.3.7). Catalysed by 4-hydroxy-tetrahydrodipicolinate synthase: EJN92_18150.
4) (2S,4S)-4-Hydroxy-2,3,4,5-tetrahydrodipicolinate <=> 2,3,4,5-Tetrahydrodipicolinate. 2,3,4,5-Tetrahydrodipicolinate + NAD+ + H2O <=> (2S,4S)-4-Hydroxy-2,3,4,5-tetrahydrodipicolinate + NADH + H+ (R04198, EC 1.17.1.8). Catalysed by 4-hydroxy-tetrahydrodipicolinate reductase: EJN92_14770. Alternatively: 2,3,4,5-Tetrahydrodipicolinate + NADP+ + H2O <=> (2S,4S)-4-Hydroxy-2,3,4,5-tetrahydrodipicolinate + NADPH + H+ (R04199, EC 1.17.1.8). Catalysed by 4-hydroxy-tetrahydrodipicolinate reductase: EJN92_14770.
5) 2,3,4,5-Tetrahydrodipicolinate <=> N-Succinyl-2-L-amino-6-oxoheptanedioate. Succinyl-CoA + 2,3,4,5-Tetrahydrodipicolinate + H2O <=> CoA + N-Succinyl-2-L-amino-6-oxoheptanedioate (R04365, EC 2.3.1.117). Catalysed by 2,3,4,5-tetrahydropyridine-2,6-dicarboxylate N-succinyltransferase: dapD (EJN92_19535).
6) N-Succinyl-2-L-amino-6-oxoheptanedioate <=> N-Succinyl-LL-2,6-diaminoheptanedioate. N-Succinyl-LL-2,6-diaminoheptanedioate + 2-Oxoglutarate <=> N-Succinyl-2-L-amino-6-oxoheptanedioate + L-Glutamate (R04475, EC 2.6.1.17). Catalysed by acetylornithine/N-succinyldiaminopimelate aminotransferase: EJN92_16670; N-succinyldiaminopimelate aminotransferase: EJN92_19540.
7) N-Succinyl-LL-2,6-diaminoheptanedioate <=> LL-2,6-Diaminoheptanedioate. N-Succinyl-LL-2,6-diaminoheptanedioate + H2O <=> Succinate + LL-2,6-Diaminoheptanedioate (R02734, EC 3.5.1.18). Catalysed by succinyl-diaminopimelate desuccinylase: EJN92_07520, EJN92_19520.
8) LL-2,6-Diaminoheptanedioate <=> meso-2,6-Diaminoheptanedioate (R02735, EC 5.1.1.7). Catalysed by diaminopimelate epimerase: EJN92_06460.
9) meso-2,6-Diaminoheptanedioate <=> L-Lysine. meso-2,6-Diaminoheptanedioate <=> L-Lysine + CO2 (R00451, EC 4.1.1.20). Catalysed by diaminopimelate decarboxylase: EJN92_10530, EJN92_11630.

## Cobalamin biosynthesis, cobyrinate a,c-diamide => cobalamin (module M00122, complete in this genome)
1) Cob(II)yrinate a,c diamide <=> Adenosyl cobyrinate a,c diamide. 2 ATP + 2 Cob(II)yrinate a,c diamide + [Reduced NADPH---hemoprotein reductase] <=> 2 Triphosphate + 2 Adenosyl cobyrinate a,c diamide + [Oxidized NADPH---hemoprotein reductase] (R12184, EC 2.5.1.17). Catalysed by cob(I)alamin adenosyltransferase: EJN92_13300; cob(I)alamin adenosyltransferase: cobO (EJN92_20915).
2) Adenosyl cobyrinate a,c diamide <=> Adenosyl cobyrinate hexaamide. Adenosyl cobyrinate a,c diamide + 4 L-Glutamine + 4 ATP + 4 H2O <=> Adenosyl cobyrinate hexaamide + 4 L-Glutamate + 4 Orthophosphate + 4 ADP (R05225, EC 6.3.5.10). Catalysed by adenosylcobyric acid synthase: EJN92_20880.
3) Adenosyl cobyrinate hexaamide <=> Adenosyl cobinamide. ATP + Adenosyl cobyrinate hexaamide + (R)-1-Aminopropan-2-ol <=> ADP + Orthophosphate + Adenosyl cobinamide (R07302, EC 6.3.1.10). Catalysed by cobalamin biosynthesis protein CobC: EJN92_20895; adenosylcobinamide-phosphate synthase: EJN92_15360, EJN92_20900.
4) Adenosyl cobinamide <=> Adenosyl cobinamide phosphate. Adenosyl cobinamide + ATP <=> Adenosyl cobinamide phosphate + ADP (R05221, EC 2.7.1.156). Catalysed by adenosylcobinamide kinase / adenosylcobinamide-phosphate guanylyltransferase: EJN92_20905. Alternatively: Adenosyl cobinamide + GTP <=> Adenosyl cobinamide phosphate + GDP (R06558, EC 2.7.1.156). Catalysed by adenosylcobinamide kinase / adenosylcobinamide-phosphate guanylyltransferase: EJN92_20905.
Alternative to steps 3-4: Adenosyl cobyrinate hexaamide <=> Adenosyl cobinamide phosphate. Adenosyl cobyrinate hexaamide + D-1-Aminopropan-2-ol O-phosphate + ATP <=> Adenosyl cobinamide phosphate + ADP + Orthophosphate (R06529, EC 6.3.1.10). Catalysed by cobalamin biosynthesis protein CobC: EJN92_20895; adenosylcobinamide-phosphate synthase: EJN92_15360, EJN92_20900.
5) Adenosyl cobinamide phosphate <=> Adenosine-GDP-cobinamide. Adenosyl cobinamide phosphate + GTP <=> Adenosine-GDP-cobinamide + Diphosphate (R05222, EC 2.7.7.62). Catalysed by adenosylcobinamide kinase / adenosylcobinamide-phosphate guanylyltransferase: EJN92_20905.
6) New starting compound: Dimethylbenzimidazole <=> N1-(5-Phospho-alpha-D-ribosyl)-5,6-dimethylbenzimidazole. Nicotinate D-ribonucleotide + Dimethylbenzimidazole <=> Nicotinate + N1-(5-Phospho-alpha-D-ribosyl)-5,6-dimethylbenzimidazole + H+ (R04148, EC 2.4.2.21). Catalysed by nicotinate-nucleotide--dimethylbenzimidazole phosphoribosyltransferase: cobT (EJN92_20950).
7) N1-(5-Phospho-alpha-D-ribosyl)-5,6-dimethylbenzimidazole <=> alpha-Ribazole. N1-(5-Phospho-alpha-D-ribosyl)-5,6-dimethylbenzimidazole + H2O <=> alpha-Ribazole + Orthophosphate (R04594, EC 3.1.3.73). Catalysed by alpha-ribazole phosphatase: EJN92_20940.
8) Adenosine-GDP-cobinamide + alpha-Ribazole <=> Cobamide coenzyme. Cobamide coenzyme + GMP <=> Adenosine-GDP-cobinamide + alpha-Ribazole (R05223, EC 2.7.8.26). Catalysed by adenosylcobinamide-GDP ribazoletransferase: EJN92_20945.

## Riboflavin biosynthesis, plants and bacteria, GTP => riboflavin/FMN/FAD (module M00125, complete in this genome)
1) GTP <=> 2,5-Diamino-6-(5-phospho-D-ribosylamino)pyrimidin-4(3H)-one. GTP + 4 H2O <=> Formate + 2,5-Diamino-6-(5-phospho-D-ribosylamino)pyrimidin-4(3H)-one + 2 Orthophosphate (R00425, EC 3.5.4.25). Catalysed by GTP cyclohydrolase II: ribA (EJN92_03655); 3,4-dihydroxy 2-butanone 4-phosphate synthase / GTP cyclohydrolase II: ribB (EJN92_19380).
2) 2,5-Diamino-6-(5-phospho-D-ribosylamino)pyrimidin-4(3H)-one <=> 5-Amino-6-(5'-phosphoribosylamino)uracil. 2,5-Diamino-6-(5-phospho-D-ribosylamino)pyrimidin-4(3H)-one + H2O <=> 5-Amino-6-(5'-phosphoribosylamino)uracil + Ammonia (R03459, EC 3.5.4.26). Catalysed by diaminohydroxyphosphoribosylaminopyrimidine deaminase / 5-amino-6-(5-phosphoribosylamino)uracil reductase: ribD (EJN92_14330).
3) 5-Amino-6-(5'-phosphoribosylamino)uracil <=> 5-Amino-6-(5'-phospho-D-ribitylamino)uracil. 5-Amino-6-(5'-phospho-D-ribitylamino)uracil + NADP+ <=> 5-Amino-6-(5'-phosphoribosylamino)uracil + NADPH + H+ (R03458, EC 1.1.1.193). Catalysed by diaminohydroxyphosphoribosylaminopyrimidine deaminase / 5-amino-6-(5-phosphoribosylamino)uracil reductase: ribD.
4) 5-Amino-6-(5'-phospho-D-ribitylamino)uracil <=> 5-Amino-6-(1-D-ribitylamino)uracil. 5-Amino-6-(5'-phospho-D-ribitylamino)uracil + H2O <=> 5-Amino-6-(1-D-ribitylamino)uracil + Orthophosphate (R07280, EC 3.1.3.104). Catalysed by FMN hydrolase / 5-amino-6-(5-phospho-D-ribitylamino)uracil phosphatase: EJN92_14745.
5) New starting compound: D-Ribulose 5-phosphate <=> L-3,4-Dihydroxybutan-2-one 4-phosphate. D-Ribulose 5-phosphate <=> L-3,4-Dihydroxybutan-2-one 4-phosphate + Formate (R07281, EC 4.1.99.12). Catalysed by 3,4-dihydroxy 2-butanone 4-phosphate synthase: ribB (EJN92_03100); 3,4-dihydroxy 2-butanone 4-phosphate synthase / GTP cyclohydrolase II: ribB.
6) 5-Amino-6-(1-D-ribitylamino)uracil + L-3,4-Dihydroxybutan-2-one 4-phosphate <=> 6,7-Dimethyl-8-(D-ribityl)lumazine. 5-Amino-6-(1-D-ribitylamino)uracil + L-3,4-Dihydroxybutan-2-one 4-phosphate <=> 6,7-Dimethyl-8-(D-ribityl)lumazine + 2 H2O + Orthophosphate (R04457, EC 2.5.1.78). Catalysed by 6,7-dimethyl-8-ribityllumazine synthase: EJN92_19385.
7) 6,7-Dimethyl-8-(D-ribityl)lumazine <=> Riboflavin. 2 6,7-Dimethyl-8-(D-ribityl)lumazine <=> Riboflavin + 5-Amino-6-(1-D-ribitylamino)uracil (R00066, EC 2.5.1.9). Catalysed by riboflavin synthase: EJN92_09120.
8) Riboflavin <=> FMN. ATP + Riboflavin <=> ADP + FMN (R00549, EC 2.7.1.26). Catalysed by riboflavin kinase / FMN adenylyltransferase: EJN92_21170.
9) FMN <=> FAD. ATP + FMN <=> Diphosphate + FAD (R00161, EC 2.7.7.2). Catalysed by riboflavin kinase / FMN adenylyltransferase: EJN92_21170.

## Gluconeogenesis, oxaloacetate => fructose-6P (module M00003, complete in this genome)
1) Oxaloacetate <=> Phosphoenolpyruvate. GTP + Oxaloacetate <=> GDP + Phosphoenolpyruvate + CO2 (R00431, EC 4.1.1.32). Catalysed by phosphoenolpyruvate carboxykinase (GTP): EJN92_09095. Alternatively: ITP + Oxaloacetate <=> IDP + Phosphoenolpyruvate + CO2 (R00726, EC 4.1.1.32). Catalysed by phosphoenolpyruvate carboxykinase (GTP): EJN92_09095.
2) Phosphoenolpyruvate <=> 2-Phospho-D-glycerate. Reaction R00658 (EJN92_19600), as in step 9 of module M00001.
3) 2-Phospho-D-glycerate <=> 3-Phospho-D-glycerate. Reaction R01518 (EJN92_06540, EJN92_13250), as in step 8 of module M00001.
4) 3-Phospho-D-glycerate <=> 3-Phospho-D-glyceroyl phosphate. Reaction R01512 (EJN92_02505), as in step 7 of module M00001.
5) 3-Phospho-D-glyceroyl phosphate <=> D-Glyceraldehyde 3-phosphate. Reaction R01061 (gap), as in step 6 of module M00001.
6) D-Glyceraldehyde 3-phosphate <=> Glycerone phosphate. Reaction R01015 (EJN92_01700), as in step 5 of module M00001.
7) Glycerone phosphate + D-Glyceraldehyde 3-phosphate <=> D-Fructose 1,6-bisphosphate. Reaction R01068 (EJN92_02495), as in step 4 of module M00001.
8) D-Fructose 1,6-bisphosphate <=> D-Fructose 6-phosphate. D-Fructose 1,6-bisphosphate + H2O <=> D-Fructose 6-phosphate + Orthophosphate (R00762, EC 3.1.3.11). Catalysed by fructose-1,6-bisphosphatase I: EJN92_03665.

## Ubiquinone biosynthesis, prokaryotes, chorismate (+ polyprenyl-PP) => ubiquinol (module M00117, complete in this genome)
1) Chorismate <=> 4-Hydroxybenzoate. 4-Hydroxybenzoate + Pyruvate <=> Chorismate (R01302, EC 4.1.3.40). Catalysed by chorismate lyase: EJN92_14575.
2) 4-Hydroxybenzoate + all-trans-Polyprenyl diphosphate <=> 4-Hydroxy-3-polyprenylbenzoate. all-trans-Polyprenyl diphosphate + 4-Hydroxybenzoate <=> 4-Hydroxy-3-polyprenylbenzoate + Diphosphate (R05000, EC 2.5.1.39). Catalysed by 4-hydroxybenzoate polyprenyltransferase: EJN92_13395.
3) 4-Hydroxy-3-polyprenylbenzoate <=> 2-Polyprenylphenol. 2-Polyprenylphenol + CO2 <=> 4-Hydroxy-3-polyprenylbenzoate (R04985, EC 4.1.1.98). Catalysed by 4-hydroxy-3-polyprenylbenzoate decarboxylase: EJN92_19415; flavin prenyltransferase: EJN92_12305.
4) 2-Polyprenylphenol <=> 2-Polyprenyl-6-hydroxyphenol. 2-Polyprenylphenol + NADPH + H+ + Oxygen <=> 2-Polyprenyl-6-hydroxyphenol + NADP+ + H2O (R08768, EC 1.14.13.240). Catalysed by 2-polyprenylphenol 6-hydroxylase: EJN92_12390.
5) 2-Polyprenyl-6-hydroxyphenol <=> 2-Polyprenyl-6-methoxyphenol. 2-Polyprenyl-6-hydroxyphenol + S-Adenosyl-L-methionine <=> 2-Polyprenyl-6-methoxyphenol + S-Adenosyl-L-homocysteine (R08769, EC 2.1.1.222). Catalysed by 2-polyprenyl-6-hydroxyphenyl methylase / 3-demethylubiquinone-9 3-methyltransferase: ubiG (EJN92_13935).
6) 2-Polyprenyl-6-methoxyphenol <=> 2-Methoxy-6-all-trans-polyprenyl-1,4-benzoquinol. 2-Polyprenyl-6-methoxyphenol + Oxygen <=> 2-Methoxy-6-all-trans-polyprenyl-1,4-benzoquinol + H2O (R12658, EC 1.14.13.-). Catalysed by 2-octaprenyl-6-methoxyphenol hydroxylase: EJN92_13660.
7) 2-Methoxy-6-all-trans-polyprenyl-1,4-benzoquinol <=> 5-Methoxy-2-methyl-3-(all-trans-polyprenyl)benzene-1,4-diol. S-Adenosyl-L-methionine + 2-Methoxy-6-all-trans-polyprenyl-1,4-benzoquinol <=> S-Adenosyl-L-homocysteine + 5-Methoxy-2-methyl-3-(all-trans-polyprenyl)benzene-1,4-diol (R09737, EC 2.1.1.201). Catalysed by demethylmenaquinone methyltransferase / 2-methoxy-6-polyprenyl-1,4-benzoquinol methylase: EJN92_07930, ubiE (EJN92_12560).
8) 5-Methoxy-2-methyl-3-(all-trans-polyprenyl)benzene-1,4-diol <=> 3-Demethylubiquinol. 5-Methoxy-2-methyl-3-(all-trans-polyprenyl)benzene-1,4-diol + Reduced acceptor + Oxygen <=> 3-Demethylubiquinol + Acceptor + H2O (R12067, EC 1.14.99.60). Catalysed by 3-demethoxyubiquinol 3-hydroxylase: coq7 (EJN92_04720).
9) 3-Demethylubiquinol <=> Ubiquinol. S-Adenosyl-L-methionine + 3-Demethylubiquinol <=> S-Adenosyl-L-homocysteine + Ubiquinol (R12657, EC 2.1.1.64). Catalysed by 2-polyprenyl-6-hydroxyphenyl methylase / 3-demethylubiquinone-9 3-methyltransferase: ubiG.

## Deoxyribonucleotide biosynthesis, ADP/GDP/CDP/UDP => dATP/dGTP/dCTP/dUTP (module M00053, complete in this genome)
1) ADP <=> dADP. dADP + Thioredoxin disulfide + H2O <=> Thioredoxin + ADP (R02017, EC 1.17.4.1). Catalysed by ribonucleoside-diphosphate reductase alpha chain: EJN92_05040, EJN92_14250; ribonucleoside-diphosphate reductase beta chain: EJN92_05035.
2) dADP <=> dATP. ATP + dADP <=> ADP + dATP (R01137, EC 2.7.4.6). Catalysed by nucleoside-diphosphate kinase: EJN92_00595.
3) New starting compound: GDP <=> dGDP. dGDP + Thioredoxin disulfide + H2O <=> GDP + Thioredoxin (R02019, EC 1.17.4.1). Catalysed by ribonucleoside-diphosphate reductase alpha chain: EJN92_05040, EJN92_14250; ribonucleoside-diphosphate reductase beta chain: EJN92_05035.
4) dGDP <=> dGTP. ATP + dGDP <=> ADP + dGTP (R01857, EC 2.7.4.6). Catalysed by nucleoside-diphosphate kinase: EJN92_00595.
5) New starting compound: CDP <=> dCDP. dCDP + Thioredoxin disulfide + H2O <=> Thioredoxin + CDP (R02024, EC 1.17.4.1). Catalysed by ribonucleoside-diphosphate reductase alpha chain: EJN92_05040, EJN92_14250; ribonucleoside-diphosphate reductase beta chain: EJN92_05035.
6) dCDP <=> dCTP. ATP + dCDP <=> ADP + dCTP (R02326, EC 2.7.4.6). Catalysed by nucleoside-diphosphate kinase: EJN92_00595.
7) New starting compound: UDP <=> dUDP. dUDP + Thioredoxin disulfide + H2O <=> Thioredoxin + UDP (R02018, EC 1.17.4.1). Catalysed by ribonucleoside-diphosphate reductase alpha chain: EJN92_05040, EJN92_14250; ribonucleoside-diphosphate reductase beta chain: EJN92_05035.
8) dUDP <=> dUTP. ATP + dUDP <=> ADP + dUTP (R02331, EC 2.7.4.6). Catalysed by nucleoside-diphosphate kinase: EJN92_00595.

## Siroheme biosynthesis, glutamyl-tRNA => siroheme (module M00846, complete in this genome)
1) L-Glutamyl-tRNA(Glu) <=> (S)-4-Amino-5-oxopentanoate. Reaction R04109 (EJN92_12350), as in step 2 of module M00121.
2) (S)-4-Amino-5-oxopentanoate <=> 5-Aminolevulinate. Reaction R02272 (hemL, EJN92_20305), as in step 3 of module M00121.
3) 5-Aminolevulinate <=> Porphobilinogen. Reaction R00036 (hemB), as in step 4 of module M00121.
4) Porphobilinogen <=> Hydroxymethylbilane. Reaction R00084 (EJN92_18335), as in step 5 of module M00121.
5) Hydroxymethylbilane <=> Uroporphyrinogen III. Reaction R03165 (EJN92_18340), as in step 6 of module M00121.
6) Uroporphyrinogen III <=> Precorrin 2. 2 S-Adenosyl-L-methionine + Uroporphyrinogen III <=> 2 S-Adenosyl-L-homocysteine + Precorrin 2 (R03194, EC 2.1.1.107). Catalysed by uroporphyrin-III C-methyltransferase / precorrin-2 dehydrogenase / sirohydrochlorin ferrochelatase: cobA (EJN92_06360); uroporphyrin-III C-methyltransferase: cobA (EJN92_03145); uroporphyrin-III C-methyltransferase: EJN92_18345.
7) Precorrin 2 <=> Sirohydrochlorin. Precorrin 2 + NAD+ <=> Sirohydrochlorin + NADH + H+ (R03947, EC 1.3.1.76). Catalysed by uroporphyrin-III C-methyltransferase / precorrin-2 dehydrogenase / sirohydrochlorin ferrochelatase: cobA.
8) Sirohydrochlorin <=> Siroheme. Siroheme + 2 H+ <=> Fe2+ + Sirohydrochlorin (R02864, EC 4.99.1.4). Catalysed by uroporphyrin-III C-methyltransferase / precorrin-2 dehydrogenase / sirohydrochlorin ferrochelatase: cobA.

## Ubiquinone biosynthesis, O2-independent, prokaryotes, chorismate (+ polyprenyl-PP) => ubiquinol (module M00989, complete in this genome)
1) Chorismate <=> 4-Hydroxybenzoate. Reaction R01302 (EJN92_14575), as in step 1 of module M00117.
2) 4-Hydroxybenzoate + all-trans-Polyprenyl diphosphate <=> 4-Hydroxy-3-polyprenylbenzoate. Reaction R05000 (EJN92_13395), as in step 2 of module M00117.
3) 4-Hydroxy-3-polyprenylbenzoate <=> 2-Polyprenylphenol. Reaction R04985 (EJN92_19415, EJN92_12305), as in step 3 of module M00117.
4) 2-Polyprenylphenol <=> 2-Polyprenyl-6-hydroxyphenol. 2-Polyprenylphenol + Prephenate + Acceptor <=> 2-Polyprenyl-6-hydroxyphenol + Phenylpyruvate + CO2 + Reduced acceptor (R13439, EC 1.97.1.15). Catalysed by 2-(all-trans-polyprenyl)phenol 6-hydroxylase (prephenate) UbiU: EJN92_20585; 2-(all-trans-polyprenyl)phenol 6-hydroxylase (prephenate) UbiV: EJN92_20580.
5) 2-Polyprenyl-6-hydroxyphenol <=> 2-Polyprenyl-6-methoxyphenol. Reaction R08769 (ubiG), as in step 5 of module M00117.
6) 2-Polyprenyl-6-methoxyphenol <=> 2-Methoxy-6-all-trans-polyprenyl-1,4-benzoquinol. 2-Polyprenyl-6-methoxyphenol + Prephenate + Acceptor <=> 2-Methoxy-6-all-trans-polyprenyl-1,4-benzoquinol + Phenylpyruvate + CO2 + Reduced acceptor (R13440, EC 1.97.1.15). Catalysed by 2-(all-trans-polyprenyl)phenol 6-hydroxylase (prephenate) UbiU: EJN92_20585; 2-(all-trans-polyprenyl)phenol 6-hydroxylase (prephenate) UbiV: EJN92_20580.
7) 2-Methoxy-6-all-trans-polyprenyl-1,4-benzoquinol <=> 5-Methoxy-2-methyl-3-(all-trans-polyprenyl)benzene-1,4-diol. Reaction R09737 (EJN92_07930, ubiE), as in step 7 of module M00117.
8) 5-Methoxy-2-methyl-3-(all-trans-polyprenyl)benzene-1,4-diol <=> 3-Demethylubiquinol. 5-Methoxy-2-methyl-3-(all-trans-polyprenyl)benzene-1,4-diol + Prephenate + Acceptor <=> 3-Demethylubiquinol + Phenylpyruvate + CO2 + Reduced acceptor (R13441, EC 1.97.1.15). Catalysed by 2-(all-trans-polyprenyl)phenol 6-hydroxylase (prephenate) UbiU: EJN92_20585; 2-(all-trans-polyprenyl)phenol 6-hydroxylase (prephenate) UbiV: EJN92_20580.
9) 3-Demethylubiquinol <=> Ubiquinol. Reaction R12657 (ubiG), as in step 9 of module M00117.

## PreQ1 biosynthesis, GTP => 7-Aminomethyl-7-deazaguanine (module M00988, complete in this genome)
1) GTP <=> Formamidopyrimidine nucleoside triphosphate. Reaction R00428 (EJN92_06610), as in step 1 of module M00126.
2) Formamidopyrimidine nucleoside triphosphate <=> 2,5-Diaminopyrimidine nucleoside triphosphate. Reaction R05046 (EJN92_06610), as in step 2 of module M00126.
3) 2,5-Diaminopyrimidine nucleoside triphosphate <=> 2,5-Diamino-6-(5'-triphosphoryl-3',4'-trihydroxy-2'-oxopentyl)-amino-4-oxopyrimidine. Reaction R05048 (EJN92_06610), as in step 3 of module M00126.
4) 2,5-Diamino-6-(5'-triphosphoryl-3',4'-trihydroxy-2'-oxopentyl)-amino-4-oxopyrimidine <=> 7,8-Dihydroneopterin 3'-triphosphate. Reaction R04639 (EJN92_06610), as in step 4 of module M00126.
5) 7,8-Dihydroneopterin 3'-triphosphate <=> 6-Carboxy-5,6,7,8-tetrahydropterin. 7,8-Dihydroneopterin 3'-triphosphate + H2O <=> 6-Carboxy-5,6,7,8-tetrahydropterin + Acetaldehyde + Triphosphate (R09959, EC 4.1.2.50). Catalysed by 6-pyruvoyltetrahydropterin/6-carboxytetrahydropterin synthase: queD (EJN92_18640).
6) 6-Carboxy-5,6,7,8-tetrahydropterin <=> 7-Carboxy-7-carbaguanine. 6-Carboxy-5,6,7,8-tetrahydropterin <=> 7-Carboxy-7-carbaguanine + Ammonia (R10002, EC 4.3.99.3). Catalysed by 7-carboxy-7-deazaguanine synthase: queE (EJN92_18635).
7) 7-Carboxy-7-carbaguanine <=> 7-Cyano-7-carbaguanine. 2 ATP + Ammonia + 7-Carboxy-7-carbaguanine <=> 2 AMP + 2 Diphosphate + 7-Cyano-7-carbaguanine (R09978, EC 6.3.4.20). Catalysed by 7-cyano-7-deazaguanine synthase: queC (EJN92_11790).
8) 7-Cyano-7-carbaguanine <=> 7-Aminomethyl-7-carbaguanine. 7-Aminomethyl-7-carbaguanine + 2 NADP+ <=> 7-Cyano-7-carbaguanine + 2 NADPH + 2 H+ (R07605, EC 1.7.1.13). Catalysed by 7-cyano-7-deazaguanine reductase: queF (EJN92_12530).

## Methylcitrate cycle (module M00982, complete in this genome)
1) Oxaloacetate + Propanoyl-CoA <=> 2-Methylcitrate. 2-Methylcitrate + CoA <=> Propanoyl-CoA + Oxaloacetate + H2O (R00931, EC 2.3.3.5). Catalysed by 2-methylcitrate synthase: EJN92_03225.
2) 2-Methylcitrate <=> 2-Methyl-trans-aconitate. 2-Methylcitrate <=> 2-Methyl-trans-aconitate + H2O (R11263, EC 4.2.1.117). Catalysed by 2-methylcitrate dehydratase (2-methyl-trans-aconitate forming): acnD (EJN92_03220).
3) 2-Methyl-trans-aconitate <=> (Z)-But-2-ene-1,2,3-tricarboxylate (R11264, EC 5.3.3.-). Catalysed by 2-methylaconitate isomerase: prpF (EJN92_03215).
4) (Z)-But-2-ene-1,2,3-tricarboxylate <=> (2S,3R)-3-Hydroxybutane-1,2,3-tricarboxylate. (2S,3R)-3-Hydroxybutane-1,2,3-tricarboxylate <=> (Z)-But-2-ene-1,2,3-tricarboxylate + H2O (R04425, EC 4.2.1.99). Catalysed by aconitate hydratase 2 / 2-methylisocitrate dehydratase: acnB.
5) (2S,3R)-3-Hydroxybutane-1,2,3-tricarboxylate <=> Succinate. (2S,3R)-3-Hydroxybutane-1,2,3-tricarboxylate <=> Pyruvate + Succinate (R00409, EC 4.1.3.30). Catalysed by isocitrate/methylisocitrate lyase: EJN92_07685, aceA (EJN92_18075); methylisocitrate lyase: EJN92_03230.
6) Succinate <=> Fumarate. Reaction R02164 (EJN92_18520, EJN92_18525, sdhC, sdhD), as in step 8 of module M00009.
7) Fumarate <=> (S)-Malate. Reaction R01082 (EJN92_01735), as in step 9 of module M00009.
8) (S)-Malate <=> Oxaloacetate. Reaction R00342 (EJN92_18500), as in step 10 of module M00009.

## Shikimate pathway, phosphoenolpyruvate + erythrose-4P => chorismate (module M00022, complete in this genome)
1) Phosphoenolpyruvate + D-Erythrose 4-phosphate <=> 2-Dehydro-3-deoxy-D-arabino-heptonate 7-phosphate. Phosphoenolpyruvate + D-Erythrose 4-phosphate + H2O <=> 2-Dehydro-3-deoxy-D-arabino-heptonate 7-phosphate + Orthophosphate (R01826, EC 2.5.1.54). Catalysed by 3-deoxy-7-phosphoheptulonate synthase: EJN92_11590, EJN92_16630.
2) 2-Dehydro-3-deoxy-D-arabino-heptonate 7-phosphate <=> 3-Dehydroquinate. 2-Dehydro-3-deoxy-D-arabino-heptonate 7-phosphate <=> 3-Dehydroquinate + Orthophosphate (R03083, EC 4.2.3.4). Catalysed by shikimate kinase / 3-dehydroquinate synthase: EJN92_05165.
3) 3-Dehydroquinate <=> 3-Dehydroshikimate. 3-Dehydroquinate <=> 3-Dehydroshikimate + H2O (R03084, EC 4.2.1.10). Catalysed by 3-dehydroquinate dehydratase II: aroQ (EJN92_14550).
